Cardiolipin Biosynthesis CL(i-14:0/i-15:0/i-21:0/i-16:0) (SMP0062911, PW063870)

Organism: Homo sapiens
Category: Disease

Summary:
Cardiolipin (CL) is an important component of the inner mitochondrial membrane where it constitutes about 20% of the total lipid composition. It is essential for the optimal function of numerous enzymes that are involved in mitochondrial energy metabolism. (Wikipedia) Cardiolipin biosynthesis occurs mainly in the mitochondria, but there also exists an alternative synthesis route for CDP-diacylglycerol that takes place in the endoplasmic reticulum. This second route may supplement this pathway. All membrane-localized enzymes are coloured dark green in the image. First, dihydroxyacetone phosphate (or glycerone phosphate) from glycolysis is used by the cytosolic enzyme glycerol-3-phosphate dehydrogenase [NAD(+)] to synthesize sn-glycerol 3-phosphate. Second, the mitochondrial outer membrane enzyme glycerol-3-phosphate acyltransferase esterifies an acyl-group to the sn-1 position of sn-glycerol 3-phosphate to form 1-acyl-sn-glycerol 3-phosphate (lysophosphatidic acid or LPA). Third, the enzyme 1-acyl-sn-glycerol-3-phosphate acyltransferase converts LPA into phosphatidic acid (PA or 1,2-diacyl-sn-glycerol 3-phosphate) by esterifying an acyl-group to the sn-2 position of the glycerol backbone. PA is then transferred to the inner mitochondrial membrane to continue cardiolipin synthesis. Fourth, magnesium-dependent phosphatidate cytidylyltransferase catalyzes the conversion of PA into CDP-diacylglycerol. Fifth, CDP-diacylglycerol--glycerol-3-phosphate 3-phosphatidyltransferase synthesizes phosphatidylglycerophosphate (PGP). Sixth, phosphatidylglycerophosphatase and protein-tyrosine phosphatase dephosphorylates PGP to form phosphatidylglycerol (PG). Last, cardiolipin synthase catalyzes the synthesis of cardiolipin by transferring a phosphatidyl group from a second CDP-diacylglycerol to PG. It requires a divalent metal cation cofactor. Newly synthesized cardiolipins undergo remodeling, a process carried out by the enzyme tafazzin. A mutated tafazzin gene disrupts this post-synthetic remodeling and causes Barth syndrome (BTHS), an X-linked human disease (PMID: 16973164). BTHS patients seem to lack acyl specificity and consequently, many potential cardiolipin species can exist (PMID: 16226238).

Steps:
1. NADH + Dihydroxyacetone phosphate + Hydrogen Ion => NAD + Glycerol 3-phosphate; catalyst: Glycerol-3-phosphate dehydrogenase [NAD(+)], cytoplasmic (GPD1)
2. Isotetradecanoyl-CoA + Glycerol 3-phosphate => Coenzyme A + LPA(i-14:0/0:0); catalyst: Glycerol-3-phosphate acyltransferase 1, mitochondrial (GPAM)
3. LPA(i-14:0/0:0) + Isopentadecanoyl-CoA => Coenzyme A + PA(i-14:0/i-15:0); catalyst: 1-acyl-sn-glycerol-3-phosphate acyltransferase epsilon (AGPAT5)
4. Cytidine triphosphate + PA(i-14:0/i-15:0) => CDP-DG(i-14:0/i-15:0) + Pyrophosphate; catalyst: Phosphatidate cytidylyltransferase 2 (CDS2); EC 2.7.7.41
5. CDP-DG(i-14:0/i-15:0) + Glycerol 3-phosphate => PGP(i-14:0/i-15:0) + Cytidine monophosphate; catalyst: CDP-diacylglycerol--glycerol-3-phosphate 3-phosphatidyltransferase, mitochondrial (PGS1); EC 2.7.8.5
6. PGP(i-14:0/i-15:0) + Water => PG(i-14:0/i-15:0) + Phosphate; catalyst: Phosphatidylglycerophosphatase and protein-tyrosine phosphatase 1 (PTPMT1)
7. PG(i-14:0/i-15:0) + CDP-DG(i-21:0/i-16:0) => Cytidine monophosphate + CL(i-14:0/i-15:0/i-21:0/i-16:0); catalyst: Cardiolipin synthase (CRLS1)

Linked pathways:
Glycolysis via Dihydroxyacetone phosphate

Proteins:
Phosphatidate cytidylyltransferase 2 (CDS2, O95674); Cardiolipin synthase (CRLS1, Q9UJA2); CDP-diacylglycerol--glycerol-3-phosphate 3-phosphatidyltransferase, mitochondrial (PGS1, Q32NB8); Glycerol-3-phosphate acyltransferase 1, mitochondrial (GPAM, Q9HCL2); Glycerol-3-phosphate dehydrogenase [NAD(+)], cytoplasmic (GPD1, P21695); Phosphatidylglycerophosphatase and protein-tyrosine phosphatase 1 (PTPMT1, Q8WUK0); 1-acyl-sn-glycerol-3-phosphate acyltransferase epsilon (AGPAT5, Q9NUQ2)

Metabolites:
CDP-DG(i-14:0/i-15:0); CDP-DG(i-21:0/i-16:0); CL(i-14:0/i-15:0/i-21:0/i-16:0); Coenzyme A; Cytidine monophosphate; Cytidine triphosphate; Dihydroxyacetone phosphate; Glycerol 3-phosphate; Hydrogen Ion; Isopentadecanoyl-CoA; Isotetradecanoyl-CoA; LPA(i-14:0/0:0); NAD; NADH; PA(i-14:0/i-15:0); PG(i-14:0/i-15:0); PGP(i-14:0/i-15:0); Phosphate; Pyrophosphate; Water

References:
PMID 16678169, PMID 21173190, PMID 22409430, PMID 18238778, PMID 16460752, PMID 24549054, PMID 7772607, PMID 14702039, PMID 17974005